Fructose and mannose metabolism in an organism or community that the file does not name
Subsystem of capricolum_protein (tomstoten/bionetwork_project), a genome-scale metabolic model of an organism or community that the file does not name. It holds 9 reactions and 16 genes.
The model file names no subsystems; reactions are grouped by the subsystem or pathway that their identifiers have in BiGG, VMH, KEGG or MetaCyc, so a group may be only a fragment of its pathway.
Gene identifiers with a prefix, such as arc:ABLL_2688, appear to be sequence matches in KEGG and can belong to other species.

1. Mannose-1-Phosphate Guanylyltransferase (rxn33633_c), EC 2.7.7.13
   D-Mannose1-phosphate + GTP → GDP-mannose + PPi  (cytosol)
   Genes: arc:ABLL_2688

2. D-mannose-6-phosphate aldose-ketose-isomerase (rxn32684_c), EC 5.3.1.8
   D-mannose-6-phosphate ⇌ 6-O-phosphonato-beta-D-fructofuranose  (cytosol)
   Genes: arc:ABLL_2688 or mcp:MCAP_0475

3. D-Mannitol-1-Phosphate:Nad+ 5-Oxidoreductase (rxn15354_c), EC 1.1.1.140
   NAD + D-mannitol-1-phosphate ⇌ NADH + H+ + 6-O-phosphonato-beta-D-fructofuranose  (cytosol)
   Genes: mcp:MCAP_0032

4. Protein-N(pai)-phosphohistidine:sugar N(pai)-phosphotransferase (rxn06348_c), EC 2.7.1.69
   D-Fructose + Protein N-pros-phosphohistidine ⇌ D-fructose-1-phosphate + Protein histidine  (cytosol)
   Genes: mcp:MCAP_0853

5. D-Fructose 1-phosphate D-glyceraldehyde-3-phosphate-lyase (rxn38459_c), EC 4.1.2.13
   D-fructose-1-phosphate ⇌ D-Glyceraldehyde + Glycerone-phosphate  (cytosol)
   Genes: scj:SCANT_v1c09820 or mcp:MCAP_0136

6. Fructose-1-Phosphate Kinase (rxn30019_c), EC 2.7.1.56
   ATP + D-fructose-1-phosphate ⇌ ADP + H+ + D-fructose-1,6-bisphosphate  (cytosol)
   Genes: mcp:MCAP_0852 or mcp:MCAP_0619

7. Protein-N(pai)-phosphohistidine:sugar N(pai)-phosphotransferase (rxn06224_c), EC 2.7.1.69
   D-Mannitol + Protein N-pros-phosphohistidine ⇌ 1-O-phosphonato-D-mannitol + Protein histidine  (cytosol)
   Genes: dat:HRM2_08670 or mcp:MCAP_0459 or mcac:MCCP01_0034 or mcp:MCAP_0458 or mcp:MCAP_0030 or mcp:MCAP_0028

8. D-Allose-6-Phosphate Aldose-Ketose-Isomerase (rxn08113_c), EC 5.3.1.-
   D-Allose 6-phosphate ⇌ Allulose 6-phosphate  (cytosol)
   Genes: mcp:MCAP_0074

9. D-sorbitol-6-phosphate:NAD 2-oxidoreductase (rxn15656_c), EC 1.1.1.140
   D-mannitol-1-phosphate + NAD ⇌ NADH + H+ + D-fructose-6-phosphate  (cytosol)
   Genes: mcp:MCAP_0029

Genes: scj:SCANT_v1c09820, mcp:MCAP_0136, arc:ABLL_2688, mcp:MCAP_0475, mcp:MCAP_0853, dat:HRM2_08670, mcp:MCAP_0459, mcac:MCCP01_0034, mcp:MCAP_0458, mcp:MCAP_0030, mcp:MCAP_0028, mcp:MCAP_0852, mcp:MCAP_0619, mcp:MCAP_0074, mcp:MCAP_0029, mcp:MCAP_0032